176279.9 (emmamglass/PATHGENN): Pyruvate metabolism
Organism: Staphylococcus epidermidis RP62A
16 reactions and 26 genes.
The model file names no subsystems; reactions are grouped by the subsystem or pathway that their identifiers have in BiGG, VMH, KEGG or MetaCyc, so a group may be only a fragment of its pathway.
Gene identifiers with a prefix, such as ser:SERP1265, appear to be sequence matches in KEGG and can belong to other species.

1. 'malic' enzyme, EC 1.1.1.38, 1.1.1.39
   L-Malate + NAD <=> NADH + CO2 + Pyruvate  (cytosol)
   Genes: ser:SERP1265

2. NTP:pyruvate O2-phosphotransferase, EC 2.7.1.40
   NTP + Pyruvate <=> NDP + Phosphoenolpyruvate + H+  (cytosol)
   Genes: ser:SERP1261

3. Aldehyde Dehydrogenase, EC 1.2.1.22, 1.2.1.23, 1.2.1.3
   H2O + NAD + 2-Oxopropanal <=> NADH + Pyruvate + 2 H+  (cytosol)
   Genes: ser:SERP2080

4. Ppdk, EC 2.7.9.1
   ATP + Phosphate + Pyruvate => PPi + AMP + Phosphoenolpyruvate + 2 H+  (cytosol)
   Genes: ser:SERP2170

5. D-Lactate Dehydrogenase, EC 1.1.1.28
   NAD + D-Lactate <=> NADH + Pyruvate + H+  (cytosol)
   Genes: ser:SERP2087 or ser:SERP2133

6. Pyruvate:oxygen 2-oxidoreductase (phosphorylating), EC 1.2.3.3
   O2 + Phosphate + Pyruvate + H+ => Acetylphosphate + CO2 + H2O2  (cytosol)
   Genes: ser:SERP2115

7. Acylphosphatase, EC 3.6.1.7
   H2O + Acetylphosphate => Phosphate + Acetate + H+  (cytosol)
   Genes: ser:SERP0974

8. ATP:acetate adenylyltransferase, EC 6.2.1.1
   ATP + Acetate => Acetyl adenylate + PPi  (cytosol)
   Genes: ser:SERP2172

9. Acetyl Adenylate:Coa Acetyltransferase, EC 6.2.1.1
   CoA + Acetyl adenylate <=> AMP + Acetyl-CoA + H+  (cytosol)
   Genes: ser:SERP2172

10. Pyruvate Formate Lyase, EC 2.3.1.54
   CoA + Pyruvate <=> Acetyl-CoA + Formate  (cytosol)
   Genes: ser:SERP2366

11. (R)-S-Lactoylglutathione methylglyoxal-lyase (isomerizing), EC 4.4.1.5
   (R)-S-Lactoylglutathione <=> 2-Oxopropanal + GSH  (cytosol)
   Genes: tpd:Teth39_1047 or dmt:DESME_04090

12. Glyoxalase Ii, EC 3.1.2.6
   H2O + (R)-S-Lactoylglutathione <=> GSH + H+ + D-Lactate  (cytosol)
   Genes: myg:ASO20_01050 or phx:KGNDJEFE_00345 or sav:SAV0046 or cmiu:B1H56_04040 or sep:SE0129 or ser:SERP1110 or cbol:CGC65_25680 or suw:SATW20_00780

13. Lactate Racemase, EC 5.1.2.1
   L-Lactate <=> D-Lactate  (cytosol)
   Genes: sep:SE0374

14. D-Lactaldehyde Dehydrogenase, EC 1.1.1.21, 1.1.1.78, 1.1.1.79
   D-Lactaldehyde + NAD <=> NADH + H+ + 2-Oxopropanal  (cytosol)
   Genes: baci:B1NLA3E_11100

15. (S)-Malate:(acceptor) oxidoreductase, EC 1.1.5.4
   FAD + L-Malate <=> FADH2 + Oxaloacetate  (cytosol)
   Genes: ser:SERP2168 or ser:SERP2312 or ser:SERP2412 or ser:SERP1955

16. (S)-lactaldehyde:NAD+ oxidoreductase, EC 1.2.1.-, 1.2.1.21, 1.2.1.22
   L-Lactaldehyde + H2O + NAD <=> L-Lactate + NADH + 2 H+  (cytosol)
   Genes: ser:SERP2080

Genes: ser:SERP1261, ser:SERP1265, ser:SERP2172, tpd:Teth39_1047, dmt:DESME_04090, ser:SERP2168, ser:SERP2312, ser:SERP2412, ser:SERP1955, ser:SERP2080, myg:ASO20_01050, phx:KGNDJEFE_00345, sav:SAV0046, cmiu:B1H56_04040, sep:SE0129, ser:SERP1110, cbol:CGC65_25680, suw:SATW20_00780, ser:SERP2170, ser:SERP2087, ser:SERP2133, ser:SERP2115, ser:SERP2366, sep:SE0374, ser:SERP0974, baci:B1NLA3E_11100